Lipopolysaccharide biosynthesis in an organism or community that the file does not name
Subsystem of Ochrobactrum_A_rhizosphaerae_MAG_02_testmultiplegenomes (TheMEMOLab/SalmonMicrobialGenomeAtlas_SMGA), a genome-scale metabolic model of an organism or community that the file does not name. It holds 18 reactions and 12 genes.
The model file names no subsystems; reactions are grouped by the subsystem or pathway that their identifiers have in BiGG, VMH, KEGG or MetaCyc, so a group may be only a fragment of its pathway.

1. phosphoenolpyruvate D arabinose 5 phosphate C 1 carboxyvinyltransferase phosphate hydrolysing 2 carboxy 2 oxoethyl forming, EC 2.5.1.55, 4.1.2.16
   H2O + Phosphoenolpyruvate + D-Arabinose 5-phosphate → Phosphate + 3-Deoxy-D-manno-octulosonate 8-phosphate  (cytosol)
   Genes: Ochrobactrum_A_rhizosphaerae_MAG_02__testmultiplegenomes.RAST.CDS.624

2. 3 Deoxy D manno octulosonate 8 phosphate 8 phosphohydrolase, EC 3.1.3.45
   H2O + 3-Deoxy-D-manno-octulosonate 8-phosphate → Phosphate + 3-Deoxy-D-manno-2-octulosonate  (cytosol)
   Genes: unknown gene

3. CTP 3 deoxy D manno octulosonate cytidylyltransferase, EC 2.7.7.38
   CTP + 3-Deoxy-D-manno-2-octulosonate → H+ + Diphosphate + CMP-3-deoxy-D-manno-octulosonate  (cytosol)
   Genes: Ochrobactrum_A_rhizosphaerae_MAG_02__testmultiplegenomes.RAST.CDS.2499

4. CMP 3 deoxy D manno oct 2 ulosonate lipid IVA 3 deoxy D manno oct 2 ulosonate transferase, EC 2.4.99.12
   CMP-3-deoxy-D-manno-octulosonate + 2,3,2'3'-Tetrakis(beta-hydroxymyristoyl)-D-glucosaminyl-1,6-beta-D-glucosamine 1,4'-bisphosphate ⇌ H+ + CMP + KDO-lipid IV(A)  (cytosol)
   Genes: Ochrobactrum_A_rhizosphaerae_MAG_02__testmultiplegenomes.RAST.CDS.3671

5. CMP 3 deoxy D manno oct 2 ulosonate KDO lipid IVA 3 deoxy D manno oct 2 ulosonate transferase, EC 2.4.99.13
   CMP-3-deoxy-D-manno-octulosonate + KDO-lipid IV(A) ⇌ H+ + CMP + KDO(2)-lipid IV(A)  (cytosol)
   Genes: Ochrobactrum_A_rhizosphaerae_MAG_02__testmultiplegenomes.RAST.CDS.3671

6. R05146, EC 2.3.1.-, 2.3.1.241
   KDO(2)-lipid IV(A) + Dodecanoyl-ACP (n-C12:0ACP) → ACP + KDO(2)-lipid IV(A) with laurate  (cytosol)
   Genes: unknown gene

7. R05075, EC 2.3.1.-
   Myristoyl-ACP (n-C14:0ACP) + KDO(2)-lipid IV(A) with laurate → ACP + KDO(2)-lipid (A)  (cytosol)
   Genes: unknown gene

8. D glycero beta D manno heptose 7 phosphate aldose ketose isomerase, EC 5.3.1.28
   Sedoheptulose 7-phosphate → D-Glycero-D-manno-heptose 7-phosphate  (cytosol)
   Genes: unknown gene

9. ATP D glycero beta D manno heptose 7 phosphate 1 phosphotransferase, EC 2.7.1.167
   ATP + D-Glycero-D-manno-heptose 7-phosphate → H+ + ADP + D-Glycero-D-manno-heptose 1,7-bisphosphate  (cytosol)
   Genes: unknown gene

10. D glycero beta D manno heptose 1 7 bisphosphate 7 phosphohydrolase, EC 3.1.3.82
   H2O + D-Glycero-D-manno-heptose 1,7-bisphosphate → Phosphate + D-Glycero-D-manno-heptose 1-phosphate  (cytosol)
   Genes: unknown gene

11. ATP D glycero beta D manno heptose 1 phosphate adenylyltransferase, EC 2.7.7.70
   ATP + D-Glycero-D-manno-heptose 1-phosphate → Diphosphate + ADP-D-glycero-D-manno-heptose  (cytosol)
   Genes: unknown gene

12. ADP D glycero D manno heptose 6 epimerase, EC 5.1.3.20
   ADP-D-glycero-D-manno-heptose → ADP-L-glycero-D-manno-heptose  (cytosol)
   Genes: unknown gene

13. 3 Hydroxytetradecanoly acyl carrier protein UDP N acetyl glucosamine 3 O 3 hydroxytetradecanoyltransferase, EC 2.3.1.129
   H+ + UDP-N-acetyl-D-glucosamine + (R)-3-Hydroxytetradecanoyl-[acyl-carrier protein] → UDP-3-O-(3-hydroxytetradecanoyl)-N-acetylglucosamine + ACP  (cytosol)
   Genes: Ochrobactrum_A_rhizosphaerae_MAG_02__testmultiplegenomes.RAST.CDS.1244 or Ochrobactrum_A_rhizosphaerae_MAG_02__testmultiplegenomes.RAST.CDS.1522

14. UDP 3 O 3R 3 hydroxymyristoyl N acetylglucosamine amidohydrolase, EC 3.5.1.108
   H2O + UDP-3-O-(3-hydroxytetradecanoyl)-N-acetylglucosamine ⇌ Acetate + UDP-3-O-(3-hydroxytetradecanoyl)-D-glucosamine  (cytosol)
   Genes: Ochrobactrum_A_rhizosphaerae_MAG_02__testmultiplegenomes.RAST.CDS.2385

15. 3R 3 hydroxymyristoyl acyl carrier protein UDP 3 O 3R 3 hydroxymyristoyl alpha D glucosamine N acetyltransferase, EC 2.3.1.191
   UDP-3-O-(3-hydroxytetradecanoyl)-D-glucosamine + (R)-3-Hydroxytetradecanoyl-[acyl-carrier protein] → UDP-2,3-bis(3-hydroxytetradecanoyl)glucosamine + ACP  (cytosol)
   Genes: Ochrobactrum_A_rhizosphaerae_MAG_02__testmultiplegenomes.RAST.CDS.1242

16. UDP 2 3 bis3R 3 hydroxymyristoyl alpha D glucosamine 2 3 bis3R 3 hydroxymyristoyl beta D glucosaminyl 1 phosphate phosphohydrolase, EC 3.6.1.54
   H2O + UDP-2,3-bis(3-hydroxytetradecanoyl)glucosamine → 2 H+ + UMP + 2,3-Bis(3-hydroxytetradecanoyl)-beta-D-glucosaminyl 1-phosphate  (cytosol)
   Genes: Ochrobactrum_A_rhizosphaerae_MAG_02__testmultiplegenomes.RAST.CDS.1245 or Ochrobactrum_A_rhizosphaerae_MAG_02__testmultiplegenomes.RAST.CDS.619

17. UDP 2 3 bis3 hydroxytetradecanoylglucosamine 2 3 bis 3 hydroxytetradecanoyl alpha D glucosaminyl 1 phosphate 2 3 bis3 hydroxytetradecanoyl glucosaminyltransferase, EC 2.4.1.182
   UDP-2,3-bis(3-hydroxytetradecanoyl)glucosamine + 2,3-Bis(3-hydroxytetradecanoyl)-beta-D-glucosaminyl 1-phosphate ⇌ UDP + Lipid A Disaccharide  (cytosol)
   Genes: Ochrobactrum_A_rhizosphaerae_MAG_02__testmultiplegenomes.RAST.CDS.3106 or Ochrobactrum_A_rhizosphaerae_MAG_02__testmultiplegenomes.RAST.CDS.620

18. ATP 2 3 2 3 tetrakis3 hydroxytetradecanoyl D glucosaminyl beta D 1 6 glucosaminyl alpha phosphate 4 O phosphotransferase, EC 2.7.1.130
   ATP + Lipid A Disaccharide → H+ + ADP + 2,3,2'3'-Tetrakis(beta-hydroxymyristoyl)-D-glucosaminyl-1,6-beta-D-glucosamine 1,4'-bisphosphate  (cytosol)
   Genes: Ochrobactrum_A_rhizosphaerae_MAG_02__testmultiplegenomes.RAST.CDS.3670

Genes: Ochrobactrum_A_rhizosphaerae_MAG_02__testmultiplegenomes.RAST.CDS.624, Ochrobactrum_A_rhizosphaerae_MAG_02__testmultiplegenomes.RAST.CDS.2499, Ochrobactrum_A_rhizosphaerae_MAG_02__testmultiplegenomes.RAST.CDS.1245, Ochrobactrum_A_rhizosphaerae_MAG_02__testmultiplegenomes.RAST.CDS.619, Ochrobactrum_A_rhizosphaerae_MAG_02__testmultiplegenomes.RAST.CDS.2385, Ochrobactrum_A_rhizosphaerae_MAG_02__testmultiplegenomes.RAST.CDS.3106, Ochrobactrum_A_rhizosphaerae_MAG_02__testmultiplegenomes.RAST.CDS.620, Ochrobactrum_A_rhizosphaerae_MAG_02__testmultiplegenomes.RAST.CDS.3670, Ochrobactrum_A_rhizosphaerae_MAG_02__testmultiplegenomes.RAST.CDS.3671, Ochrobactrum_A_rhizosphaerae_MAG_02__testmultiplegenomes.RAST.CDS.1242, Ochrobactrum_A_rhizosphaerae_MAG_02__testmultiplegenomes.RAST.CDS.1244, Ochrobactrum_A_rhizosphaerae_MAG_02__testmultiplegenomes.RAST.CDS.1522